One subsystem of SRR9221926.asm1 (Gibbons-Lab/2021_microbiome_course_data), a genome-scale metabolic model of an organism or community that the file does not name: 29 reactions and 32 genes.
The model file names no subsystems; reactions are grouped by the subsystem or pathway that their identifiers have in BiGG, VMH, KEGG or MetaCyc, so a group may be only a fragment of its pathway.

1. Phosphoribosylaminoimidazole carboxylase (mutase rxn), EC 5.4.99.18
   5-amino-1-(5-phospho-D-ribosyl)imidazole-4-carboxylate ⇌ 5-phosphoribosyl-5-carboxyaminoimidazole  (cytosol)
   Genes: k141_782_301

2. Aspartate carbamoyltransferase, EC 2.1.3.2
   L-Aspartate + Carbamoyl phosphate → N-Carbamoyl-L-aspartate + H+ + Phosphate  (cytosol)
   Genes: k141_625_34 or k141_625_37 or (k141_625_36 and k141_625_37)

3. Dihydroorotase, EC 3.5.2.3
   (S)-Dihydroorotate + H2O ⇌ N-Carbamoyl-L-aspartate + H+  (cytosol)
   Genes: k141_625_36 or k141_625_37

4. CTP synthase (glutamine), EC 6.3.4.2
   ATP + L-Glutamine + H2O + UTP → ADP + CTP + L-Glutamate + 2 H+ + Phosphate  (cytosol)
   Genes: k141_2350_113

5. Dihydoorotic acid dehydrogenase (quinone8)
   (S)-Dihydroorotate + Ubiquinone-8 → Orotate + Ubiquinol-8  (cytosol)
   Genes: k141_623_99 or k141_625_32

6. Orotate phosphoribosyltransferase, EC 2.4.2.10
   Orotidine 5'-phosphate + Diphosphate ⇌ Orotate + 5-Phospho-alpha-D-ribose 1-diphosphate  (cytosol)
   Genes: k141_782_337

7. Glutamine phosphoribosyldiphosphate amidotransferase, EC 2.4.2.14
   L-Glutamine + H2O + 5-Phospho-alpha-D-ribose 1-diphosphate → L-Glutamate + Diphosphate + 5-Phospho-beta-D-ribosylamine  (cytosol)
   Genes: k141_782_303

8. Phosphoribosylglycinamide synthase, EC 6.3.4.13
   ATP + Glycine + 5-Phospho-beta-D-ribosylamine ⇌ ADP + N1-(5-Phospho-D-ribosyl)glycinamide + H+ + Phosphate  (cytosol)
   Genes: k141_782_304 or k141_782_307

9. Phosphoribosylglycinamide formyltransferase, EC 2.1.2.2
   10-Formyltetrahydrofolate + N1-(5-Phospho-D-ribosyl)glycinamide ⇌ N2-Formyl-N1-(5-phospho-D-ribosyl)glycinamide + H+ + 5,6,7,8-Tetrahydrofolate  (cytosol)
   Genes: k141_623_238 or k141_782_304 or k141_782_305 or k141_782_307

10. Phosphoribosylformylglycinamidine synthase, EC 6.3.5.3
   ATP + N2-Formyl-N1-(5-phospho-D-ribosyl)glycinamide + L-Glutamine + H2O → ADP + 2-(Formamido)-N1-(5-phospho-D-ribosyl)acetamidine + L-Glutamate + 2 H+ + Phosphate  (cytosol)
   Genes: k141_782_296

11. Phosphoribosylaminoimidazole synthase, EC 6.3.3.1
   ATP + 2-(Formamido)-N1-(5-phospho-D-ribosyl)acetamidine → ADP + 5-amino-1-(5-phospho-D-ribosyl)imidazole + H+ + Phosphate  (cytosol)
   Genes: k141_782_304 or k141_782_307

12. Phosphoribosylaminoimidazole carboxylase, EC 6.3.4.18
   5-amino-1-(5-phospho-D-ribosyl)imidazole + ATP + Bicarbonate → 5-phosphoribosyl-5-carboxyaminoimidazole + ADP + H+ + Phosphate  (cytosol)
   Genes: k141_782_301

13. Phosphoribosylaminoimidazolecarboxamide formyltransferase, EC 2.1.2.3
   10-Formyltetrahydrofolate + 5-Amino-1-(5-Phospho-D-ribosyl)imidazole-4-carboxamide ⇌ 5-Formamido-1-(5-phospho-D-ribosyl)imidazole-4-carboxamide + 5,6,7,8-Tetrahydrofolate  (cytosol)
   Genes: k141_782_306

14. IMP cyclohydrolase, EC 2.1.2.3, 3.5.4.10
   H2O + IMP ⇌ 5-Formamido-1-(5-phospho-D-ribosyl)imidazole-4-carboxamide  (cytosol)
   Genes: k141_782_306

15. GAR transformylase-T, EC 2.1.2.-
   ATP + Formate + N1-(5-Phospho-D-ribosyl)glycinamide → ADP + N2-Formyl-N1-(5-phospho-D-ribosyl)glycinamide + H+ + Phosphate  (cytosol)
   Genes: k141_782_305

16. Dihydroorotic acid (menaquinone-8)
   (S)-Dihydroorotate + Menaquinone 8 → Menaquinol 8 + Orotate  (cytosol)
   Genes: k141_625_32 or (k141_625_32 and k141_625_33)

17. Dihydoorotic acid dehydrogenase  irreversible, EC 1.3.99.11
   (S)-Dihydroorotate + O2 → Hydrogen peroxide + Orotate  (cytosol)
   Genes: k141_625_32 or (k141_625_32 and k141_625_33)

18. Orotidine-5'-phosphate decarboxylase, EC 4.1.1.23
   H+ + Orotidine 5'-phosphate → CO2 + UMP  (cytosol)
   Genes: k141_782_337 or k141_782_338

19. Phosphoribosylaminoimidazolesuccinocarboxamide synthase, EC 6.3.2.6
   5-amino-1-(5-phospho-D-ribosyl)imidazole-4-carboxylate + L-Aspartate + ATP → (S)-2-[5-Amino-1-(5-phospho-D-ribosyl)imidazole-4-carboxamido]succinate + ADP + H+ + Phosphate  (cytosol)
   Genes: k141_782_302

20. Adenylosuccinate lyase, EC 4.3.2.2
   (S)-2-[5-Amino-1-(5-phospho-D-ribosyl)imidazole-4-carboxamido]succinate ⇌ 5-Amino-1-(5-Phospho-D-ribosyl)imidazole-4-carboxamide + Fumarate  (cytosol)
   Genes: k141_2395_117

21. Adenylsuccinate lyase, EC 4.3.2.2
   N6-(1,2-Dicarboxyethyl)-AMP ⇌ AMP + Fumarate  (cytosol)
   Genes: k141_2395_117

22. Fumarate dependent DHORD, EC 1.3.98.1
   (S)-Dihydroorotate + Fumarate → Orotate + Succinate  (cytosol)
   Genes: k141_623_99

23. YUMP synthetase
   Alpha-D-Ribose 5-phosphate + Uracil ⇌ H2O + Pseudouridine 5 phosphate  (cytosol)
   Genes: k141_623_180 or k141_623_634 or k141_665_9 or (k141_623_218 and k141_623_301 and k141_623_634)

24. Adenylosuccinate synthase, EC 6.3.4.4
   L-Aspartate + GTP + IMP → N6-(1,2-Dicarboxyethyl)-AMP + GDP + 2 H+ + Phosphate  (cytosol)
   Genes: k141_2273_1 or k141_2395_114

25. Guanylate kinase  GMPdATP, EC 2.7.4.8
   DATP + GMP ⇌ DADP + GDP  (cytosol)
   Genes: k141_623_232

26. GMP reductase, EC 1.7.1.7
   GMP + 2 H+ + Nicotinamide adenine dinucleotide phosphate - reduced → IMP + Nicotinamide adenine dinucleotide phosphate + Ammonium  (cytosol)
   Genes: k141_623_697

27. IMP dehydrogenase, EC 1.1.1.205
   H2O + IMP + Nicotinamide adenine dinucleotide → H+ + Nicotinamide adenine dinucleotide - reduced + Xanthosine 5'-phosphate  (cytosol)
   Genes: k141_2395_82 or k141_623_435

28. GMP synthase, EC 6.3.5.2
   ATP + Ammonium + Xanthosine 5'-phosphate → AMP + GMP + 2 H+ + Diphosphate  (cytosol)
   Genes: k141_782_123

29. GMP synthase, EC 6.3.5.2
   ATP + L-Glutamine + H2O + Xanthosine 5'-phosphate → AMP + L-Glutamate + GMP + 2 H+ + Diphosphate  (cytosol)
   Genes: k141_1196_4 or k141_782_123

Subsystem: Purine and Pyrimidine Biosynthesis